One subsystem of athaliana_plastidial_thylakoid_052324 (samseaver/omic_amn_mm), a genome-scale metabolic model of Arabidopsis thaliana: 4 reactions and 7 genes.
The model file names no subsystems; reactions are grouped by the subsystem or pathway that their identifiers have in BiGG, VMH, KEGG or MetaCyc, so a group may be only a fragment of its pathway.

reaction | equation | compartment | EC | gene rule | PMID
5,10-methylenetetrahydrofolate:NADP+ oxidoreductase | NADP + 5-10-Methylenetetrahydrofolate <=> 5-10-Methenyltetrahydrofolate + NADPH | d0 | 1.5.1.5 | AT4G00600 or EMB3127 | -
5,10-Methenyltetrahydrofolate 5-hydrolase(decyclizing) | H2O + 5-10-Methenyltetrahydrofolate <=> 10-Formyltetrahydrofolate + H+ | d0 | 3.5.4.9 | AT4G00600 or EMB3127 | -
S-Aminomethyldihydrolipoylprotein:(6S)-tetrahydrofolate | H2O + 5-10-Methenyltetrahydrofolate <=> 5-Formyltetrahydrofolate + H+ | d0 | 2.1.2.10 | SHM7 or SHM3 or SHM1 | -
5-methyltetrahydrofolate:NAD+ oxidoreductase | NAD + 5-Methyltetrahydrofolate <=> NADH + H+ + 5-10-Methylenetetrahydrofolate | cytosol | 1.5.1.20 | MTHFR2 or MTHFR1 | -

Genes: AT4G00600, EMB3127, SHM7, SHM3, SHM1, MTHFR2, MTHFR1

Subsystem: One carbon pool by folate